A KEGG organism pathway
Organism: Mannheimia haemolytica M42548 (Prokaryotes > Bacteria > other Gammaproteobacteria > Mannheimia)
Projected from a reference pathway through KEGG orthologs, so not all of it need apply to this organism.

[Reaction sequence 1]
Step 1: Pantothenate => D-4'-Phosphopantothenate. ATP + Pantothenate <=> ADP + D-4'-Phosphopantothenate (R03018, EC 2.7.1.33). Catalysed by type I pantothenate kinase: coaA (MHH_c07420).
Step 2: D-4'-Phosphopantothenate => (R)-4'-Phosphopantothenoyl-L-cysteine. CTP + D-4'-Phosphopantothenate + L-Cysteine <=> CMP + Diphosphate + (R)-4'-Phosphopantothenoyl-L-cysteine (R04231, EC 6.3.2.5). Catalysed by phosphopantothenoylcysteine decarboxylase / phosphopantothenate---cysteine ligase: coaBC (MHH_c08750).
Step 3: (R)-4'-Phosphopantothenoyl-L-cysteine => Pantetheine 4'-phosphate. (R)-4'-Phosphopantothenoyl-L-cysteine <=> Pantetheine 4'-phosphate + CO2 (R03269, EC 4.1.1.36). Catalysed by phosphopantothenoylcysteine decarboxylase / phosphopantothenate---cysteine ligase: coaBC.
Step 4: Pantetheine 4'-phosphate <=> Dephospho-CoA. ATP + Pantetheine 4'-phosphate <=> Diphosphate + Dephospho-CoA (R03035, EC 2.7.7.3). Catalysed by pantetheine-phosphate adenylyltransferase: coaD (MHH_c26250).
Step 5: Dephospho-CoA => CoA. ATP + Dephospho-CoA <=> ADP + CoA (R00130, EC 2.7.1.24). Catalysed by dephospho-CoA kinase: coaE (MHH_c15860).

[Further reactions]
L-Valine <=> 3-Methyl-2-oxobutanoic acid. L-Valine + 2-Oxoglutarate <=> 3-Methyl-2-oxobutanoic acid + L-Glutamate (R01214, EC 2.6.1.42). Catalysed by branched-chain amino acid aminotransferase: ilvE (MHH_c27380).
CoA + Apo-[acyl-carrier protein] => Acyl-carrier protein + Adenosine 3',5'-bisphosphate. CoA + Apo-[acyl-carrier protein] <=> Adenosine 3',5'-bisphosphate + Acyl-carrier protein (R01625, EC 2.7.8.-). Catalysed by 4'-phosphopantetheinyl transferase: MHH_c09060.
Acyl-carrier protein => Pantetheine 4'-phosphate + Apo-[acyl-carrier protein]. Acyl-carrier protein + H2O <=> Pantetheine 4'-phosphate + Apo-[acyl-carrier protein] (R01623, EC 3.1.4.14). Catalysed by acyl carrier protein phosphodiesterase: MHH_c04740.
Pyruvate => (S)-2-Acetolactate. (S)-2-Acetolactate + CO2 <=> 2 Pyruvate (R00226, EC 2.2.1.6). Catalysed by acetolactate synthase I/II/III large subunit: ilvG (MHH_c11090), ilvI (MHH_c20530); acetolactate synthase I/III small subunit: ilvH (MHH_c20540); acetolactate synthase II small subunit: ilvM (MHH_c11080).
(S)-2-Acetolactate => (R)-2,3-Dihydroxy-3-methylbutanoate. (R)-2,3-Dihydroxy-3-methylbutanoate + NADP+ <=> (S)-2-Acetolactate + NADPH + H+ (R04439, EC 1.1.1.86). Catalysed by ketol-acid reductoisomerase: ilvC (MHH_c09300).
(R)-2,3-Dihydroxy-3-methylbutanoate => 3-Methyl-2-oxobutanoic acid. (R)-2,3-Dihydroxy-3-methylbutanoate <=> 3-Methyl-2-oxobutanoic acid + H2O (R04441, EC 4.2.1.9). Catalysed by dihydroxy-acid dehydratase: ilvD (MHH_c13530).
Pantetheine => Pantetheine 4'-phosphate. ATP + Pantetheine <=> ADP + Pantetheine 4'-phosphate (R02971, EC 2.7.1.33). Catalysed by type I pantothenate kinase: coaA.
N-((R)-Pantothenoyl)-L-cysteine => (R)-4'-Phosphopantothenoyl-L-cysteine. ATP + N-((R)-Pantothenoyl)-L-cysteine <=> ADP + (R)-4'-Phosphopantothenoyl-L-cysteine (R04391, EC 2.7.1.33). Catalysed by type I pantothenate kinase: coaA.

This pathway is Pantothenate and CoA biosynthesis - Mannheimia haemolytica M42548.
KEGG pathway mhx00770
Class: Metabolism > Metabolism of cofactors and vitamins

[Modules complete in this genome]
Valine/isoleucine biosynthesis, pyruvate => valine / 2-oxobutanoate => isoleucine (M00019)
Coenzyme A biosynthesis, pantothenate => CoA (M00120)
